One subsystem of AGORA2 Enterococcus faecalis ERV62, a genome-scale metabolic model of Enterococcus faecalis ERV62, version 2.01: 9 reactions and 15 genes.

1. 2-Hydroxybutyrate:NAD+ Oxidoreductase, EC 1.1.1.27
   2-Hydroxybutyrate + NAD+ <-> 2-Oxobutanoate + H+ + NADH  (cytosol)
   Genes: HMPREF1335_RS05300 or WP_002355458.1 or HMPREF1335_RS17335 or WP_002356251.1

2. 2-Oxobutanoate formate lyase, EC 2.3.1.54
   2-Oxobutanoate + CoA -> Formate + Propanoyl-CoA  (cytosol)
   Genes: HMPREF1335_RS07095

3. Phosphate acetyltransferase, EC 2.3.1.8
   phosphate + Propanoyl-CoA -> CoA + Propanoyl phosphate  (cytosol)
   Genes: WP_002355836.1 or HMPREF1335_RS10190

4. Propionate kinase, EC 2.7.2.1
   ADP + Propanoyl phosphate <-> ATP + Propionate  (cytosol)
   Genes: WP_002357064.1 or HMPREF1335_RS18250

5. S 2 Methyl 3 oxopropanoyl CoA pyruvate carboxyltransferase
   (S)-methylmalonyl-CoA(5-) + Pyruvate <-> Oxaloacetate + Propanoyl-CoA  (cytosol)
   Genes: HMPREF1335_RS07595 or WP_002357411.1

6. Malonyl CoA pyruvate carboxytransferase
   Malonyl-CoA + Pyruvate <-> Acetyl-CoA + Oxaloacetate  (cytosol)
   Genes: WP_002357411.1 or HMPREF1335_RS07595

7. Acetoacetyl Coenzyme A:Acetate Coa-Transferase, EC 6.2.1.16
   Acetoacetate + ATP + CoA -> Acetoacetyl-CoA + AMP + Diphosphate  (cytosol)
   Genes: unknown gene and HMPREF1335_RS13135

8. ATP:branched-chain-fatty-acid 1-phosphotransferase
   ATP + H+ + Isobutyrate, 2-Methylpropanoate <-> 2-Methylpropanoyl phosphate + ADP  (cytosol)
   Genes: WP_002416570.1

9. 3-Oxopropanoate:NADP+ oxidoreductase (decarboxylating, CoA-acetylating)
   CoA + 3-oxopropanoate + NADP+ <-> H+ + Malonyl-CoA + NADPH  (cytosol)
   Genes: WP_002382160.1 or HMPREF1335_RS11650

Genes: HMPREF1335_RS05300, WP_002355458.1, HMPREF1335_RS17335, WP_002356251.1, HMPREF1335_RS13135, WP_002416570.1, WP_002357411.1, HMPREF1335_RS07595, WP_002382160.1, HMPREF1335_RS11650, HMPREF1335_RS07095, WP_002357064.1, HMPREF1335_RS18250, WP_002355836.1, HMPREF1335_RS10190

Subsystem: Propanoate metabolism